One subsystem of AGORA2 Staphylococcus epidermidis VCU117, a genome-scale metabolic model of Staphylococcus epidermidis VCU117, version 2.01: 120 reactions and 13 genes.

1. 2-methylpropionyl-ACPmalonyl-[acyl-carrier-protein] C-acyltransferase (decarboxylating), EC 2.3.1.41
   2-methylpropionyl-ACP,isobutyryl-ACP + H+ + Malonyl-[acyl-carrier protein] → 4-methyl-3-oxo-pentanoyl-ACP + acyl carrier protein + CO2  (cytosol)
   Genes: SEVCU117_RS09755 and SEVCU117_RS09750

2. 4-methyl-3-oxo-pentanoyl-ACPNADP+ oxidoreductase, EC 1.1.1.100
   4-methyl-3-oxo-pentanoyl-ACP + H+ + NADPH ⇌ 4-methyl-3-hydroxy-pentanoyl-ACP + NADP+  (cytosol)
   Genes: SEVCU117_RS02655 or SEVCU117_RS07730

3. 3-methylbutanoyl-ACPmalonyl-[acyl-carrier-protein] C-acyltransferase (decarboxylating), EC 2.3.1.41
   3-methylbutanoyl-ACP,isovaleryl-ACP + H+ + Malonyl-[acyl-carrier protein] → 5-methyl-3-oxo-hexanoyl-ACP + acyl carrier protein + CO2  (cytosol)
   Genes: SEVCU117_RS09750 and SEVCU117_RS09755

4. 5-methyl-3-oxo-hexanoyl-ACPNADP+ oxidoreductase, EC 1.1.1.100
   5-methyl-3-oxo-hexanoyl-ACP + H+ + NADPH ⇌ 5-methyl-3-hydroxy-hexanoyl-ACP + NADP+  (cytosol)
   Genes: SEVCU117_RS07730 or SEVCU117_RS02655

5. 5-methyl-3-hydroxy-hexanoyl-ACP hydro-lyase, EC 4.2.1.59
   5-methyl-3-hydroxy-hexanoyl-ACP → 5-methyl-trans-hex-2-enoyl-ACP + H2O  (cytosol)

6. 5-methyl-trans-hex-2-enoyl-ACPNAD+ oxidoreductase (A-specific), EC 1.3.1.9
   5-methyl-trans-hex-2-enoyl-ACP + H+ + NADH → 5-methyl-hexanoyl-ACP + NAD+  (cytosol)
   Genes: SEVCU117_RS09900

7. 5-methyl-hexanoyl-ACPmalonyl-[acyl-carrier-protein] C-acyltransferase (decarboxylating), EC 2.3.1.41
   5-methyl-hexanoyl-ACP + H+ + Malonyl-[acyl-carrier protein] → 7-methyl-3-oxo-octanoyl-ACP + acyl carrier protein + CO2  (cytosol)
   Genes: SEVCU117_RS09750 and SEVCU117_RS09755

8. 7-methyl-3-oxo-octanoyl-ACPNADP+ oxidoreductase, EC 1.1.1.100
   7-methyl-3-oxo-octanoyl-ACP + H+ + NADPH ⇌ 7-methyl-3-hydroxy-octanoyl-ACP + NADP+  (cytosol)
   Genes: SEVCU117_RS02655 or SEVCU117_RS07730

9. 7-methyl-3-hydroxy-octanoyl-ACP hydro-lyase, EC 4.2.1.59
   7-methyl-3-hydroxy-octanoyl-ACP → 7-methyl-trans-oct-2-enoyl-ACP + H2O  (cytosol)

10. 7-methyl-trans-oct-2-enoyl-ACPNAD+ oxidoreductase (A-specific), EC 1.3.1.9
   7-methyl-trans-oct-2-enoyl-ACP + H+ + NADH → 7-methyl-octanoyl-ACP + NAD+  (cytosol)
   Genes: SEVCU117_RS09900

11. 7-methyl-octanoyl-ACPmalonyl-[acyl-carrier-protein] C-acyltransferase (decarboxylating), EC 2.3.1.41
   7-methyl-octanoyl-ACP + H+ + Malonyl-[acyl-carrier protein] → 9-methyl-3-oxo-decanoyl-ACP + acyl carrier protein + CO2  (cytosol)
   Genes: SEVCU117_RS09750 and SEVCU117_RS09755

12. 9-methyl-3-oxo-decanoyl-ACPNADP+ oxidoreductase, EC 1.1.1.100
   9-methyl-3-oxo-decanoyl-ACP + H+ + NADPH ⇌ 9-methyl-3-hydroxy-decanoyl-ACP + NADP+  (cytosol)
   Genes: SEVCU117_RS02655 or SEVCU117_RS07730

13. 9-methyl-3-hydroxy-decanoyl-ACP hydro-lyase, EC 4.2.1.59
   9-methyl-3-hydroxy-decanoyl-ACP → 9-methyl-trans-dec-2-enoyl-ACP + H2O  (cytosol)

14. 9-methyl-trans-dec-2-enoyl-ACPNAD+ oxidoreductase (A-specific), EC 1.3.1.9
   9-methyl-trans-dec-2-enoyl-ACP + H+ + NADH → 9-methyl-decanoyl-ACP + NAD+  (cytosol)
   Genes: SEVCU117_RS09900

15. 9-methyl-decanoyl-ACPmalonyl-[acyl-carrier-protein] C-acyltransferase (decarboxylating), EC 2.3.1.41
   9-methyl-decanoyl-ACP + H+ + Malonyl-[acyl-carrier protein] → 11-methyl-3-oxo-dodecanoyl-ACP + acyl carrier protein + CO2  (cytosol)
   Genes: SEVCU117_RS09750 and SEVCU117_RS09755

16. 11-methyl-3-oxo-dodecanoyl-ACPNADP+ oxidoreductase, EC 1.1.1.100
   11-methyl-3-oxo-dodecanoyl-ACP + H+ + NADPH ⇌ 11-methyl-3-hydroxy-dodecanoyl-ACP + NADP+  (cytosol)
   Genes: SEVCU117_RS02655 or SEVCU117_RS07730

17. 11-methyl-3-hydroxy-dodecanoyl-ACP hydro-lyase, EC 4.2.1.59
   11-methyl-3-hydroxy-dodecanoyl-ACP → 11-methyl-trans-dodec-2-enoyl-ACP + H2O  (cytosol)

18. 11-methyl-trans-dodec-2-enoyl-ACPNAD+ oxidoreductase (A-specific), EC 1.3.1.9
   11-methyl-trans-dodec-2-enoyl-ACP + H+ + NADH → 11-methyl-dodecanoyl-ACP + NAD+  (cytosol)
   Genes: SEVCU117_RS09900

19. 11-methyl-dodecanoyl-ACPmalonyl-[acyl-carrier-protein] C-acyltransferase (decarboxylating), EC 2.3.1.41
   11-methyl-dodecanoyl-ACP + H+ + Malonyl-[acyl-carrier protein] → 13-methyl-3-oxo-tetra-decanoyl-ACP + acyl carrier protein + CO2  (cytosol)
   Genes: SEVCU117_RS09755 and SEVCU117_RS09750

20. 13-methyl-3-oxo-tetra-decanoyl-ACPNADP+ oxidoreductase, EC 1.1.1.100
   13-methyl-3-oxo-tetra-decanoyl-ACP + H+ + NADPH ⇌ 13-methyl-3-hydroxy-tetra-decanoyl-ACP + NADP+  (cytosol)
   Genes: SEVCU117_RS02655 or SEVCU117_RS07730

21. 13-methyl-3-hydroxy-tetra-decanoyl-ACP hydro-lyase, EC 4.2.1.59
   13-methyl-3-hydroxy-tetra-decanoyl-ACP → 13-methyl-trans-tetra-dec-2-enoyl-ACP + H2O  (cytosol)

22. 13-methyl-trans-tetra-dec-2-enoyl-ACPNAD+ oxidoreductase (A-specific), EC 1.3.1.9
   13-methyl-trans-tetra-dec-2-enoyl-ACP + H+ + NADH → 13-methyl-tetra-decanoyl-ACP + NAD+  (cytosol)
   Genes: SEVCU117_RS09900

23. 13-methyl-tetra-decanoyl-ACPmalonyl-[acyl-carrier-protein] C-acyltransferase (decarboxylating), EC 2.3.1.41
   13-methyl-tetra-decanoyl-ACP + H+ + Malonyl-[acyl-carrier protein] → 15-methyl-3-oxo-hexa-decanoyl-ACP + acyl carrier protein + CO2  (cytosol)
   Genes: SEVCU117_RS09750 and SEVCU117_RS09755

24. 15-methyl-3-oxo-hexa-decanoyl-ACPNADP+ oxidoreductase, EC 1.1.1.100
   15-methyl-3-oxo-hexa-decanoyl-ACP + H+ + NADPH ⇌ 15-methyl-3-hydroxy-hexa-decanoyl-ACP + NADP+  (cytosol)
   Genes: SEVCU117_RS02655 or SEVCU117_RS07730

25. 15-methyl-3-hydroxy-hexa-decanoyl-ACP hydro-lyase, EC 4.2.1.59
   15-methyl-3-hydroxy-hexa-decanoyl-ACP → 15-methyl-trans-hexa-dec-2-enoyl-ACP + H2O  (cytosol)

26. 15-methyl-trans-hexa-dec-2-enoyl-ACPNAD+ oxidoreductase (A-specific), EC 1.3.1.9
   15-methyl-trans-hexa-dec-2-enoyl-ACP + H+ + NADH → 15-methyl-hexa-decanoyl-ACP + NAD+  (cytosol)
   Genes: SEVCU117_RS09900

27. 4-methyl-3-oxo-hexanoyl-ACPmalonyl-[acyl-carrier-protein] C-acyltransferase (decarboxylating), EC 2.3.1.41
   2-methylbutanoyl-ACP,2-methylbutyryl-ACP + H+ + Malonyl-[acyl-carrier protein] → 4-methyl-3-oxo-hexanoyl-ACP + acyl carrier protein + CO2  (cytosol)
   Genes: SEVCU117_RS09750 and SEVCU117_RS09755

28. 4-methyl-3-oxo-hexanoyl-ACPNADP+ oxidoreductase, EC 1.1.1.100
   4-methyl-3-oxo-hexanoyl-ACP + H+ + NADPH ⇌ 4-methyl-3-hydroxy-hexanoyl-ACP + NADP+  (cytosol)
   Genes: SEVCU117_RS02655 or SEVCU117_RS07730

29. 4-methyl-3-hydroxy-hexanoyl-ACP hydro-lyase, EC 4.2.1.59
   4-methyl-3-hydroxy-hexanoyl-ACP → 4-methyl-trans-hex-2-enoyl-ACP + H2O  (cytosol)

30. 4-methyl-trans-hex-2-enoyl-ACPNAD+ oxidoreductase (A-specific), EC 1.3.1.9
   4-methyl-trans-hex-2-enoyl-ACP + H+ + NADH → 4-methyl-hexanoyl-ACP + NAD+  (cytosol)
   Genes: SEVCU117_RS09900

31. 4-methyl-hexanoyl-ACPmalonyl-[acyl-carrier-protein] C-acyltransferase (decarboxylating), EC 2.3.1.41
   4-methyl-hexanoyl-ACP + H+ + Malonyl-[acyl-carrier protein] → 6-methyl-3-oxo-octanoyl-ACP + acyl carrier protein + CO2  (cytosol)
   Genes: SEVCU117_RS09755 and SEVCU117_RS09750

32. 6-methyl-3-oxo-octanoyl-ACPNADP+ oxidoreductase, EC 1.1.1.100
   6-methyl-3-oxo-octanoyl-ACP + H+ + NADPH ⇌ 6-methyl-3-hydroxy-octanoyl-ACP + NADP+  (cytosol)
   Genes: SEVCU117_RS02655 or SEVCU117_RS07730

33. 6-methyl-3-hydroxy-octanoyl-ACP hydro-lyase, EC 4.2.1.59
   6-methyl-3-hydroxy-octanoyl-ACP → 6-methyl-trans-oct-2-enoyl-ACP + H2O  (cytosol)

34. 6-methyl-trans-oct-2-enoyl-ACPNAD+ oxidoreductase (A-specific), EC 1.3.1.9
   6-methyl-trans-oct-2-enoyl-ACP + H+ + NADH → 6-methyl-octanoyl-ACP + NAD+  (cytosol)
   Genes: SEVCU117_RS09900

35. 6-methyl-octanoyl-ACPmalonyl-[acyl-carrier-protein] C-acyltransferase (decarboxylating), EC 2.3.1.41
   6-methyl-octanoyl-ACP + H+ + Malonyl-[acyl-carrier protein] → 8-methyl-3-oxo-decanoyl-ACP + acyl carrier protein + CO2  (cytosol)
   Genes: SEVCU117_RS09755 and SEVCU117_RS09750

36. 8-methyl-3-oxo-decanoyl-ACPNADP+ oxidoreductase, EC 1.1.1.100
   8-methyl-3-oxo-decanoyl-ACP + H+ + NADPH ⇌ 8-methyl-3-hydroxy-decanoyl-ACP + NADP+  (cytosol)
   Genes: SEVCU117_RS07730 or SEVCU117_RS02655

37. 8-methyl-3-hydroxy-decanoyl-ACP hydro-lyase, EC 4.2.1.59
   8-methyl-3-hydroxy-decanoyl-ACP → 8-methyl-trans-dec-2-enoyl-ACP + H2O  (cytosol)

38. 8-methyl-trans-dec-2-enoyl-ACPNAD+ oxidoreductase (A-specific), EC 1.3.1.9
   8-methyl-trans-dec-2-enoyl-ACP + H+ + NADH → 8-methyl-decanoyl-ACP + NAD+  (cytosol)
   Genes: SEVCU117_RS09900

39. 8-methyl-decanoyl-ACPmalonyl-[acyl-carrier-protein] C-acyltransferase (decarboxylating), EC 2.3.1.41
   8-methyl-decanoyl-ACP + H+ + Malonyl-[acyl-carrier protein] → 10-methyl-3-oxo-dodecanoyl-ACP + acyl carrier protein + CO2  (cytosol)
   Genes: SEVCU117_RS09750 and SEVCU117_RS09755

40. 10-methyl-3-oxo-dodecanoyl-ACPNADP+ oxidoreductase, EC 1.1.1.100
   10-methyl-3-oxo-dodecanoyl-ACP + H+ + NADPH ⇌ 10-methyl-3-hydroxy-dodecanoyl-ACP + NADP+  (cytosol)
   Genes: SEVCU117_RS02655 or SEVCU117_RS07730

41. 10-methyl-3-hydroxy-dodecanoyl-ACP hydro-lyase, EC 4.2.1.59
   10-methyl-3-hydroxy-dodecanoyl-ACP → 10-methyl-trans-dodec-2-enoyl-ACP + H2O  (cytosol)

42. 10-methyl-trans-dodec-2-enoyl-ACPNAD+ oxidoreductase (A-specific), EC 1.3.1.9
   10-methyl-trans-dodec-2-enoyl-ACP + H+ + NADH → 10-methyl-dodecanoyl-ACP + NAD+  (cytosol)
   Genes: SEVCU117_RS09900

43. 10-methyl-dodecanoyl-ACPmalonyl-[acyl-carrier-protein] C-acyltransferase (decarboxylating), EC 2.3.1.41
   10-methyl-dodecanoyl-ACP + H+ + Malonyl-[acyl-carrier protein] → 12-methyl-3-oxo-tetra-decanoyl-ACP + acyl carrier protein + CO2  (cytosol)
   Genes: SEVCU117_RS09750 and SEVCU117_RS09755

44. 12-methyl-3-oxo-tetra-decanoyl-ACPNADP+ oxidoreductase, EC 1.1.1.100
   12-methyl-3-oxo-tetra-decanoyl-ACP + H+ + NADPH ⇌ 12-methyl-3-hydroxy-tetra-decanoyl-ACP + NADP+  (cytosol)
   Genes: SEVCU117_RS07730 or SEVCU117_RS02655

45. 12-methyl-3-hydroxy-tetra-decanoyl-ACP hydro-lyase, EC 4.2.1.59
   12-methyl-3-hydroxy-tetra-decanoyl-ACP → 12-methyl-trans-tetra-dec-2-enoyl-ACP + H2O  (cytosol)

46. 12-methyl-trans-tetra-dec-2-enoyl-ACPNAD+ oxidoreductase (A-specific), EC 1.3.1.9
   12-methyl-trans-tetra-dec-2-enoyl-ACP + H+ + NADH → 12-methyl-tetra-decanoyl-ACP + NAD+  (cytosol)
   Genes: SEVCU117_RS09900

47. 12-methyl-tetra-decanoyl-ACPmalonyl-[acyl-carrier-protein] C-acyltransferase (decarboxylating), EC 2.3.1.41
   12-methyl-tetra-decanoyl-ACP + H+ + Malonyl-[acyl-carrier protein] → 14-methyl-3-oxo-hexa-decanoyl-ACP + acyl carrier protein + CO2  (cytosol)
   Genes: SEVCU117_RS09755 and SEVCU117_RS09750

48. 14-methyl-3-oxo-hexa-decanoyl-ACPNADP+ oxidoreductase, EC 1.1.1.100
   14-methyl-3-oxo-hexa-decanoyl-ACP + H+ + NADPH ⇌ 14-methyl-3-hydroxy-hexa-decanoyl-ACP + NADP+  (cytosol)
   Genes: SEVCU117_RS02655 or SEVCU117_RS07730

49. 14-methyl-3-hydroxy-hexa-decanoyl-ACP hydro-lyase, EC 4.2.1.59
   14-methyl-3-hydroxy-hexa-decanoyl-ACP → 14-methyl-trans-hexa-dec-2-enoyl-ACP + H2O  (cytosol)

50. 14-methyl-trans-hexa-dec-2-enoyl-ACPNAD+ oxidoreductase (A-specific), EC 1.3.1.9
   14-methyl-trans-hexa-dec-2-enoyl-ACP + H+ + NADH → 14-methyl-hexa-decanoyl-ACP + NAD+  (cytosol)
   Genes: SEVCU117_RS09900

51. 10-methyl-trans-undec-2-enoyl-ACPNAD+ oxidoreductase (A-specific), EC 1.3.1.9
   10-methyl-trans-undec-2-enoyl-ACP + H+ + NADH → 10-methyl-undecanoyl-ACP + NAD+  (cytosol)
   Genes: SEVCU117_RS09900

52. 10-methyl-undecanoyl-ACPmalonyl-[acyl-carrier-protein] C-acyltransferase (decarboxylating), EC 2.3.1.41
   10-methyl-undecanoyl-ACP + H+ + Malonyl-[acyl-carrier protein] → 12-methyl-3-oxo-tridecanoyl-ACP + acyl carrier protein + CO2  (cytosol)
   Genes: SEVCU117_RS09750 and SEVCU117_RS09755

53. 12-methyl-3-oxo-tridecanoyl-ACPNADP+ oxidoreductase, EC 1.1.1.100
   12-methyl-3-oxo-tridecanoyl-ACP + H+ + NADPH ⇌ 12-methyl-3-hydroxy-tridecanoyl-ACP + NADP+  (cytosol)
   Genes: SEVCU117_RS02655 or SEVCU117_RS07730

54. 12-methyl-trans-tridec-2-enoyl-ACPNAD+ oxidoreductase (A-specific), EC 1.3.1.9
   12-methyl-trans-tridec-2-enoyl-ACP + H+ + NADH → 12-methyl-tridecanoyl-ACP + NAD+  (cytosol)
   Genes: SEVCU117_RS09900

55. 12-methyl-tridecanoyl-ACPmalonyl-[acyl-carrier-protein] C-acyltransferase (decarboxylating), EC 2.3.1.41
   12-methyl-tridecanoyl-ACP + H+ + Malonyl-[acyl-carrier protein] → 14-methyl-3-oxo-pentadecanoyl-ACP + acyl carrier protein + CO2  (cytosol)
   Genes: SEVCU117_RS09755 and SEVCU117_RS09750

56. 14-methyl-3-oxo-pentadecanoyl-ACPNADP+ oxidoreductase, EC 1.1.1.100
   14-methyl-3-oxo-pentadecanoyl-ACP + H+ + NADPH ⇌ 14-methyl-3-hydroxy-pentadecanoyl-ACP + NADP+  (cytosol)
   Genes: SEVCU117_RS07730 or SEVCU117_RS02655

57. 14-methyl-trans-pentadec-2-enoyl-ACPNAD+ oxidoreductase (A-specific), EC 1.3.1.9
   14-methyl-trans-pentadec-2-enoyl-ACP + H+ + NADH → 14-methyl-pentadecanoyl-ACP + NAD+  (cytosol)
   Genes: SEVCU117_RS09900

58. 4-methyl-trans-pent-2-enoyl-ACPNAD+ oxidoreductase (A-specific), EC 1.3.1.9
   4-methyl-trans-pent-2-enoyl-ACP + H+ + NADH → 4-methyl-pentanoyl-ACP + NAD+  (cytosol)
   Genes: SEVCU117_RS09900

59. 4-methyl-pentanoyl-ACPmalonyl-[acyl-carrier-protein] C-acyltransferase (decarboxylating), EC 2.3.1.41
   4-methyl-pentanoyl-ACP + H+ + Malonyl-[acyl-carrier protein] → 6-methyl-3-oxo-heptanoyl-ACP + acyl carrier protein + CO2  (cytosol)
   Genes: SEVCU117_RS09755 and SEVCU117_RS09750

60. 6-methyl-3-oxo-heptanoyl-ACPNADP+ oxidoreductase, EC 1.1.1.100
   6-methyl-3-oxo-heptanoyl-ACP + H+ + NADPH ⇌ 6-methyl-3-hydroxy-heptanoyl-ACP + NADP+  (cytosol)
   Genes: SEVCU117_RS02655 or SEVCU117_RS07730

61. 6-methyl-trans-hept-2-enoyl-ACPNAD+ oxidoreductase (A-specific), EC 1.3.1.9
   6-methyl-trans-hept-2-enoyl-ACP + H+ + NADH → 6-methyl-heptanoyl-ACP + NAD+  (cytosol)
   Genes: SEVCU117_RS09900

62. 6-methyl-heptanoyl-ACPmalonyl-[acyl-carrier-protein] C-acyltransferase (decarboxylating), EC 2.3.1.41
   6-methyl-heptanoyl-ACP + H+ + Malonyl-[acyl-carrier protein] → 8-methyl-3-oxo-nonanoyl-ACP + acyl carrier protein + CO2  (cytosol)
   Genes: SEVCU117_RS09750 and SEVCU117_RS09755

63. 8-methyl-3-oxo-nonanoyl-ACPNADP+ oxidoreductase, EC 1.1.1.100
   8-methyl-3-oxo-nonanoyl-ACP + H+ + NADPH ⇌ 8-methyl-3-hydroxy-nonanoyl-ACP + NADP+  (cytosol)
   Genes: SEVCU117_RS07730 or SEVCU117_RS02655

64. 8-methyl-trans-non-2-enoyl-ACPNAD+ oxidoreductase (A-specific), EC 1.3.1.9
   8-methyl-trans-non-2-enoyl-ACP + H+ + NADH → 8-methyl-nonanoyl-ACP + NAD+  (cytosol)
   Genes: SEVCU117_RS09900

65. 8-methyl-nonanoyl-ACPmalonyl-[acyl-carrier-protein] C-acyltransferase (decarboxylating), EC 2.3.1.41
   8-methyl-nonanoyl-ACP + H+ + Malonyl-[acyl-carrier protein] → 10-methyl-3-oxo-undecanoyl-ACP + acyl carrier protein + CO2  (cytosol)
   Genes: SEVCU117_RS09750 and SEVCU117_RS09755

66. 10-methyl-3-oxo-undecanoyl-ACPNADP+ oxidoreductase, EC 1.1.1.100
   10-methyl-3-oxo-undecanoyl-ACP + H+ + NADPH ⇌ 10-methyl-3-hydroxy-undecanoyl-ACP + NADP+  (cytosol)
   Genes: SEVCU117_RS07730 or SEVCU117_RS02655

67. 3-hydroxyacyl-CoA ((R)-3-hydroxybutanoyl-CoA), EC 4.2.1.55
   (R)-3-hydroxybutanoyl-CoA(4-) ⇌ crotonoyl-CoA(4-) + H2O  (cytosol)
   Genes: SEVCU117_RS10685

68. Fatty-Acid- Coenzyme A Ligase (Tetradecanoate), EC 6.2.1.3
   ATP + CoA + tetradecanoate (n-C14:0) → AMP + Diphosphate + Tetradecanoyl-CoA (n-C14:0CoA)  (cytosol)
   Genes: WP_002475604.1 or SEVCU117_RS07820 or SEVCU117_RS10575

69. C160 Fatty Acid Activation, EC 6.2.1.3
   ATP + CoA + Hexadecanoate (n-C16:0) → AMP + Palmitoyl-CoA (n-C16:0CoA) + Diphosphate  (cytosol)
   Genes: WP_002475604.1 or SEVCU117_RS07820 or SEVCU117_RS10575

70. Fatty-Acid- Coenzyme A Ligase (Hexadecenoate)
   ATP + CoA + Hexadecenoate (n-C16:1) ⇌ AMP + Hexadecenoyl-CoA (n-C16:1CoA) + Diphosphate  (cytosol)
   Genes: WP_002475604.1 or SEVCU117_RS07820 or SEVCU117_RS10575

71. C180 Fatty Acid Activation, EC 6.2.1.3
   ATP + CoA + octadecanoate (n-C18:0) → AMP + Diphosphate + Stearoyl-CoA (n-C18:0CoA)  (cytosol)
   Genes: SEVCU117_RS10575 or SEVCU117_RS07820 or WP_002475604.1

72. C181 Fatty Acid Activation, EC 6.2.1.3
   ATP + CoA + octadecenoate (n-C18:1) → AMP + Octadecenoyl-CoA (n-C18:1CoA) + Diphosphate  (cytosol)
   Genes: WP_002475604.1 or SEVCU117_RS07820 or SEVCU117_RS10575

73. fatty-acid--CoA ligase (ANTEISO15), EC 6.2.1.3
   ATP + CoA + Fatty acid (Anteiso-C15:0) ⇌ fa4coa,Anteiso-C15:0 CoA Anteisopentadecanoyl-CoA + AMP + Diphosphate  (cytosol)
   Genes: WP_002475604.1 or SEVCU117_RS07820 or SEVCU117_RS10575

74. fatty-acid--CoA ligase (ANTEISO17), EC 6.2.1.3
   ATP + CoA + Fatty acid (Anteiso-C17:0) ⇌ fa12coa,Anteiso-C17:0 CoA Anteisoheptadecanoyl-CoA + AMP + Diphosphate  (cytosol)
   Genes: WP_002475604.1 or SEVCU117_RS10575 or SEVCU117_RS07820

75. fatty-acid--CoA ligase (ISO14), EC 6.2.1.3
   ATP + CoA + Fatty acid (Iso-C14:0) ⇌ AMP + fa1coa,Iso-C14:0 CoA Isotetradecanoyl-CoA + Diphosphate  (cytosol)
   Genes: WP_002475604.1 or SEVCU117_RS07820 or SEVCU117_RS10575

76. fatty-acid--CoA ligase (ISO15), EC 6.2.1.3
   ATP + CoA + Fatty acid (Iso-C15:0) ⇌ AMP + fa3coa,Iso-C15:0 CoA Isopentadecanoyl-CoA + Diphosphate  (cytosol)
   Genes: SEVCU117_RS10575 or SEVCU117_RS07820 or WP_002475604.1

77. fatty-acid--CoA ligase (ISO16), EC 6.2.1.3
   ATP + CoA + Fatty acid (iso-C16:0) ⇌ AMP + fa6coa,Iso-C16:0 CoA Isohexadecanoyl-CoA + Diphosphate  (cytosol)
   Genes: SEVCU117_RS10575 or SEVCU117_RS07820 or WP_002475604.1

78. fatty-acid--CoA ligase (ISO17), EC 6.2.1.3
   ATP + CoA + Fatty acid (Iso-C17:0) ⇌ AMP + fa11coa, Iso-C17:0 CoA Isoheptadecanoyl-CoA + Diphosphate  (cytosol)
   Genes: SEVCU117_RS07820 or SEVCU117_RS10575 or WP_002475604.1

79. 3-hydroxyacyl-CoA dehydrogenase (acetoacetyl-CoA), EC 1.1.1.35
   Acetoacetyl-CoA + H+ + NADH ⇌ (S)-3-hydroxybutanoyl-CoA(4-) + NAD+  (cytosol)
   Genes: ((SEVCU117_RS08565 or EQW00_RS03020 [WP_002438397.1] or SEVCU117_RS10690) and unknown gene) or (EQW00_RS03020 [WP_002438397.1] or SEVCU117_RS10690 or SEVCU117_RS08565)

80. 3-hydroxyacyl-CoA dehydrogenase (3-oxohexanoyl-CoA), EC 1.1.1.35
   3-Oxohexanoyl-CoA + H+ + NADH ⇌ (S)-3-Hydroxyhexanoyl-CoA + NAD+  (cytosol)
   Genes: ((EQW00_RS03020 [WP_002438397.1] or SEVCU117_RS10690 or SEVCU117_RS08565) and unknown gene) or (SEVCU117_RS08565 or SEVCU117_RS10690 or EQW00_RS03020 [WP_002438397.1])

81. 3-hydroxyacyl-CoA dehydrogenase (3-oxooctanoyl-CoA), EC 1.1.1.35
   3-Oxooctanoyl-CoA + H+ + NADH ⇌ (S)-3-Hydroxyoctanoyl-CoA + NAD+  (cytosol)
   Genes: (unknown gene and (SEVCU117_RS08565 or EQW00_RS03020 [WP_002438397.1] or SEVCU117_RS10690)) or (EQW00_RS03020 [WP_002438397.1] or SEVCU117_RS10690 or SEVCU117_RS08565)

82. 3-hydroxyacyl-CoA dehydrogenase (3-oxodecanoyl-CoA), EC 1.1.1.35
   3-Oxodecanoyl-CoA + H+ + NADH ⇌ (S)-3-Hydroxydecanoyl-CoA + NAD+  (cytosol)
   Genes: (unknown gene and (SEVCU117_RS08565 or SEVCU117_RS10690 or EQW00_RS03020 [WP_002438397.1])) or (EQW00_RS03020 [WP_002438397.1] or SEVCU117_RS10690 or SEVCU117_RS08565)

83. 3-hydroxyacyl-CoA dehydrogenase (3-oxododecanoyl-CoA), EC 1.1.1.35
   3-Oxododecanoyl-CoA + H+ + NADH ⇌ (S)-3-Hydroxydodecanoyl-CoA + NAD+  (cytosol)
   Genes: ((SEVCU117_RS10690 or EQW00_RS03020 [WP_002438397.1] or SEVCU117_RS08565) and unknown gene) or (SEVCU117_RS08565 or EQW00_RS03020 [WP_002438397.1] or SEVCU117_RS10690)

84. 3-hydroxyacyl-CoA dehydrogenase (3-oxotetradecanoyl-CoA), EC 1.1.1.35
   3-Oxotetradecanoyl-CoA + H+ + NADH ⇌ (S)-3-Hydroxytetradecanoyl-CoA + NAD+  (cytosol)
   Genes: ((EQW00_RS03020 [WP_002438397.1] or SEVCU117_RS10690 or SEVCU117_RS08565) and unknown gene) or (SEVCU117_RS08565 or SEVCU117_RS10690 or EQW00_RS03020 [WP_002438397.1])

85. 3-hydroxyacyl-CoA dehydrogenase (3-oxohexadecanoyl-CoA), EC 1.1.1.35
   3-oxopalmitoyl-CoA(4-) + H+ + NADH ⇌ (S)-3-Hydroxyhexadecanoyl-CoA + NAD+  (cytosol)
   Genes: (unknown gene and (SEVCU117_RS10690 or EQW00_RS03020 [WP_002438397.1] or SEVCU117_RS08565)) or (SEVCU117_RS10690 or EQW00_RS03020 [WP_002438397.1] or SEVCU117_RS08565)

86. 3-hydroxyacyl-CoA dehydrogenase (2-Methylacetoacetyl-CoA), EC 1.1.1.35
   (2S,3S)-3-hydroxy-2-methylbutanoyl-CoA(4-) + NAD+ ⇌ 2-methylacetoacetyl-CoA(4-) + H+ + NADH  (cytosol)
   Genes: ((SEVCU117_RS10690 or EQW00_RS03020 [WP_002438397.1] or SEVCU117_RS08565) and unknown gene) or (SEVCU117_RS08565 or EQW00_RS03020 [WP_002438397.1] or SEVCU117_RS10690)

87. 3-hydroxyadipyl-CoA dehydrogenase (NADH), EC 1.1.1.35
   (3S)-3-Hydroxyadipyl-CoA + NAD+ → H+ + NADH + 3-Oxoadipyl-CoA  (cytosol)
   Genes: ((SEVCU117_RS08565 or EQW00_RS03020 [WP_002438397.1] or SEVCU117_RS10690) and unknown gene) or (SEVCU117_RS10690 or EQW00_RS03020 [WP_002438397.1] or SEVCU117_RS08565)

88. beta-ketoacyl-ACP synthase, EC 2.3.1.41
   Acetyl-ACP + H+ + Malonyl-[acyl-carrier protein] → acyl carrier protein + Acetoacetyl-ACP + CO2  (cytosol)
   Genes: SEVCU117_RS09755 and SEVCU117_RS09750

89. 3-oxoacyl-[acyl-carrier-protein] reductase (n-C4:0), EC 1.1.1.100
   Acetoacetyl-ACP + H+ + NADPH ⇌ (3R)-3-Hydroxyacyl-[acyl-carrier protein] + NADP+  (cytosol)
   Genes: SEVCU117_RS07730 or SEVCU117_RS02655

90. 3-hydroxyacyl-[acyl-carrier-protein] dehydratase (n-C4:0), EC 4.2.1.59
   (3R)-3-Hydroxyacyl-[acyl-carrier protein] → But-2-enoyl-[acyl-carrier protein] + H2O  (cytosol)

91. enoyl-[acyl-carrier-protein] reductase (NADH) (n-C4:0), EC 1.3.1.9
   But-2-enoyl-[acyl-carrier protein] + H+ + NADH → Butyryl-ACP (n-C4:0ACP) + NAD+  (cytosol)
   Genes: SEVCU117_RS09900

92. 3-oxoacyl-[acyl-carrier-protein] synthase (n-C6:0), EC 2.3.1.41
   Butyryl-ACP (n-C4:0ACP) + H+ + Malonyl-[acyl-carrier protein] → 3-Oxohexanoyl-[acyl-carrier protein] + acyl carrier protein + CO2  (cytosol)
   Genes: SEVCU117_RS09750 and SEVCU117_RS09755

93. 3-oxoacyl-[acyl-carrier-protein] reductase (n-C6:0), EC 1.1.1.100
   3-Oxohexanoyl-[acyl-carrier protein] + H+ + NADPH ⇌ (R)-3-Hydroxyhexanoyl-[acyl-carrier protein] + NADP+  (cytosol)
   Genes: SEVCU117_RS02655 or SEVCU117_RS07730

94. 3-hydroxyacyl-[acyl-carrier-protein] dehydratase (n-C6:0), EC 4.2.1.59
   (R)-3-Hydroxyhexanoyl-[acyl-carrier protein] → H2O + trans-Hex-2-enoyl-[acyl-carrier protein]  (cytosol)

95. enoyl-[acyl-carrier-protein] reductase (NADH) (n-C6:0), EC 1.3.1.9
   H+ + NADH + trans-Hex-2-enoyl-[acyl-carrier protein] → Hexanoyl-ACP (n-C6:0ACP) + NAD+  (cytosol)
   Genes: SEVCU117_RS09900

96. 3-oxoacyl-[acyl-carrier-protein] synthase (n-C8:0), EC 2.3.1.41
   H+ + Hexanoyl-ACP (n-C6:0ACP) + Malonyl-[acyl-carrier protein] → 3-Oxooctanoyl-[acyl-carrier protein] + acyl carrier protein + CO2  (cytosol)
   Genes: SEVCU117_RS09755 and SEVCU117_RS09750

97. 3-oxoacyl-[acyl-carrier-protein] reductase (n-C8:0), EC 1.1.1.100
   3-Oxooctanoyl-[acyl-carrier protein] + H+ + NADPH ⇌ (R)-3-Hydroxyoctanoyl-[acyl-carrier protein] + NADP+  (cytosol)
   Genes: SEVCU117_RS02655 or SEVCU117_RS07730

98. 3-hydroxyacyl-[acyl-carrier-protein] dehydratase (n-C8:0), EC 4.2.1.59
   (R)-3-Hydroxyoctanoyl-[acyl-carrier protein] → H2O + trans-Oct-2-enoyl-[acyl-carrier protein]  (cytosol)

99. enoyl-[acyl-carrier-protein] reductase (NADH) (n-C8:0), EC 1.3.1.9
   H+ + NADH + trans-Oct-2-enoyl-[acyl-carrier protein] → NAD+ + Octanoyl-ACP (n-C8:0ACP)  (cytosol)
   Genes: SEVCU117_RS09900

100. 3-oxoacyl-[acyl-carrier-protein] synthase (n-C10:0), EC 2.3.1.41
   H+ + Malonyl-[acyl-carrier protein] + Octanoyl-ACP (n-C8:0ACP) → 3-Oxodecanoyl-[acyl-carrier protein] + acyl carrier protein + CO2  (cytosol)
   Genes: SEVCU117_RS09755 and SEVCU117_RS09750

101. 3-oxoacyl-[acyl-carrier-protein] reductase (n-C10:0), EC 1.1.1.100
   3-Oxodecanoyl-[acyl-carrier protein] + H+ + NADPH ⇌ (R)-3-Hydroxydecanoyl-[acyl-carrier protein] + NADP+  (cytosol)
   Genes: SEVCU117_RS07730 or SEVCU117_RS02655

102. 3-hydroxyacyl-[acyl-carrier-protein] dehydratase (n-C10:0), EC 4.2.1.59
   (R)-3-Hydroxydecanoyl-[acyl-carrier protein] → H2O + trans-Dec-2-enoyl-[acyl-carrier protein]  (cytosol)

103. enoyl-[acyl-carrier-protein] reductase (NADH) (n-C10:0), EC 1.3.1.9
   H+ + NADH + trans-Dec-2-enoyl-[acyl-carrier protein] → Decanoyl-ACP (n-C10:0ACP) + NAD+  (cytosol)
   Genes: SEVCU117_RS09900

104. 3-oxoacyl-[acyl-carrier-protein] synthase (n-C12:0), EC 2.3.1.41
   Decanoyl-ACP (n-C10:0ACP) + H+ + Malonyl-[acyl-carrier protein] → 3-Oxododecanoyl-[acyl-carrier protein] + acyl carrier protein + CO2  (cytosol)
   Genes: SEVCU117_RS09750 and SEVCU117_RS09755

105. 3-oxoacyl-[acyl-carrier-protein] reductase (n-C12:0), EC 1.1.1.100
   3-Oxododecanoyl-[acyl-carrier protein] + H+ + NADPH ⇌ (R)-3-Hydroxydodecanoyl-[acyl-carrier protein] + NADP+  (cytosol)
   Genes: SEVCU117_RS02655 or SEVCU117_RS07730

106. 3-hydroxyacyl-[acyl-carrier-protein] dehydratase (n-C12:0), EC 4.2.1.59
   (R)-3-Hydroxydodecanoyl-[acyl-carrier protein] → H2O + trans-Dodec-2-enoyl-[acyl-carrier protein]  (cytosol)

107. enoyl-[acyl-carrier-protein] reductase (NADH) (n-C12:0), EC 1.3.1.9
   H+ + NADH + trans-Dodec-2-enoyl-[acyl-carrier protein] → Dodecanoyl-ACP (n-C12:0ACP) + NAD+  (cytosol)
   Genes: SEVCU117_RS09900

108. 3-oxoacyl-[acyl-carrier-protein] synthase (n-C14:0), EC 2.3.1.41
   Dodecanoyl-ACP (n-C12:0ACP) + H+ + Malonyl-[acyl-carrier protein] → 3-Oxotetradecanoyl-[acyl-carrier protein] + acyl carrier protein + CO2  (cytosol)
   Genes: SEVCU117_RS09755 and SEVCU117_RS09750

109. 3-oxoacyl-[acyl-carrier-protein] reductase (n-C14:0), EC 1.1.1.100
   3-Oxotetradecanoyl-[acyl-carrier protein] + H+ + NADPH ⇌ (R)-3-Hydroxytetradecanoyl-[acyl-carrier protein] + NADP+  (cytosol)
   Genes: SEVCU117_RS02655 or SEVCU117_RS07730

110. 3-hydroxyacyl-[acyl-carrier-protein] dehydratase (n-C14:0), EC 4.2.1.59
   (R)-3-Hydroxytetradecanoyl-[acyl-carrier protein] → H2O + trans-Tetradec-2-enoyl-[acyl-carrier protein]  (cytosol)

111. enoyl-[acyl-carrier-protein] reductase (NADH) (n-C14:0), EC 1.3.1.9
   H+ + NADH + trans-Tetradec-2-enoyl-[acyl-carrier protein] → Myristoyl-ACP (n-C14:0ACP) + NAD+  (cytosol)
   Genes: SEVCU117_RS09900

112. 3-oxoacyl-[acyl-carrier-protein] synthase (n-C16:0), EC 2.3.1.41
   H+ + Malonyl-[acyl-carrier protein] + Myristoyl-ACP (n-C14:0ACP) → 3-Oxohexadecanoyl-[acyl-carrier protein] + acyl carrier protein + CO2  (cytosol)
   Genes: SEVCU117_RS09750 and SEVCU117_RS09755

113. 3-oxoacyl-[acyl-carrier-protein] reductase (n-C16:0), EC 1.1.1.100
   3-Oxohexadecanoyl-[acyl-carrier protein] + H+ + NADPH ⇌ R-3-hydroxypalmitoyl-[acyl-carrier protein] + NADP+  (cytosol)
   Genes: SEVCU117_RS02655 or SEVCU117_RS07730

114. 3-hydroxyacyl-[acyl-carrier-protein] dehydratase (n-C16:0), EC 4.2.1.59
   R-3-hydroxypalmitoyl-[acyl-carrier protein] → H2O + trans-Hexadec-2-enoyl-[acyl-carrier protein]  (cytosol)

115. enoyl-[acyl-carrier-protein] reductase (NADH) (n-C16:0), EC 1.3.1.9
   H+ + NADH + trans-Hexadec-2-enoyl-[acyl-carrier protein] → NAD+ + Palmitoyl-ACP (n-C16:0ACP)  (cytosol)
   Genes: SEVCU117_RS09900

116. 3-oxoacyl-[acyl-carrier-protein] synthase (n-C18:0), EC 2.3.1.41
   H+ + Malonyl-[acyl-carrier protein] + Palmitoyl-ACP (n-C16:0ACP) → 3-Oxooctadecanoyl-[acyl-carrier protein] + acyl carrier protein + CO2  (cytosol)
   Genes: SEVCU117_RS09750 and SEVCU117_RS09755

117. 3-oxoacyl-[acyl-carrier-protein] reductase (n-C18:0), EC 1.1.1.100
   3-Oxooctadecanoyl-[acyl-carrier protein] + H+ + NADPH ⇌ (R)-3-Hydroxyoctadecanoyl-[acyl-carrier protein] + NADP+  (cytosol)
   Genes: SEVCU117_RS07730 or SEVCU117_RS02655

118. 3-hydroxyacyl-[acyl-carrier-protein] dehydratase (n-C18:0), EC 4.2.1.59
   (R)-3-Hydroxyoctadecanoyl-[acyl-carrier protein] → H2O + trans-octadec-2-enoyl-[acyl-carrier protein]  (cytosol)

119. enoyl-[acyl-carrier-protein] reductase (NADH) (n-C18:0), EC 1.3.1.9
   H+ + NADH + trans-octadec-2-enoyl-[acyl-carrier protein] → NAD+ + Octadecanoyl-ACP (n-C18:0ACP)  (cytosol)
   Genes: SEVCU117_RS09900

120. Palmitoyl Coenzyme A Hydrolase
   arachidyl coenzyme A + H2O ⇌ arachidate + CoA + H+  (cytosol)
   Genes: WP_001831194.1

Subsystem: Fatty acid synthesis